Pathway: Oxidative phosphorylation - Leptospira interrogans serovar Lai IPAV
KEGG pathway lie00190
Organism: Leptospira interrogans serovar Lai IPAV (Prokaryotes > Bacteria > Spirochaetota > Leptospira)
The steps and any description are KEGG's general ones. This genome's genes are matched to them by orthology.
Class: Metabolism > Energy metabolism

Reactions:
  Ubiquinone + NADH + H+ => Ubiquinol + NAD+. Ubiquinone + NADH + H+ + 4 H+ <=> Ubiquinol + NAD+ + 4 H+ (R11945, EC 7.1.1.2). Catalysed by NADH-quinone oxidoreductase subunit A: nuoA (LIF_A0732); NADH-quinone oxidoreductase subunit B: nuoB (LIF_A0731); NADH-quinone oxidoreductase subunit C: nuoC (LIF_A0730).

Modules complete in this genome:
  NADH:quinone oxidoreductase, prokaryotes (M00144)
  Cytochrome c oxidase, prokaryotes (M00155)
  F-type ATPase, prokaryotes and chloroplasts (M00157)
